peptidoglycan biosynthesis IV (Enterococcus faecium) in an organism or community that the file does not name
Subsystem of output_orthofinder_from_IAI1 (PaulineGHG/aucomana), a genome-scale metabolic model of an organism or community that the file does not name. It holds 4 reactions and 4 genes.

reaction | equation | compartment | EC | gene rule | PMID
RXN-11350: fused glycosyl transferase; transpeptidase | 2 ditrans,octacis-undecaprenyldiphospho-N-acetyl-(N-acetylglucosaminyl)muramoyl-L-alanyl-γ-D-isoglutaminyl-N-(β-D-asparaginyl)-L-lysyl-D-alanyl-D-alanine → H+ + a peptidoglycan dimer (E. faeciums) + di-trans,octa-cis-undecaprenyl diphosphate | cytosol | - | (EC042_0149) or (EC042_3498) | -
RXN-8975: phospho-N-acetylmuramoyl-pentapeptide transferase | UDP-N-acetyl-α-D-muramoyl-L-alanyl-γ-D-glutamyl-L-lysyl-D-alanyl-D-alanine + di-trans,octa-cis-undecaprenyl phosphate ⇌ undecaprenyl-diphospho-N-acetylmuramoyl-L-alanyl-γ-D-glutamyl-L-lysyl- D-alanyl-D-alanine + UMP | cytosol | - | EC042_0088 | -
RXN-8976: N-acetylglucosaminyl transferase | undecaprenyl-diphospho-N-acetylmuramoyl-L-alanyl-γ-D-glutamyl-L-lysyl- D-alanyl-D-alanine + UDP-N-acetyl-α-D-glucosamine → H+ + ditrans,octacis-undecaprenyldiphospho-N-acetyl-(N-acetyl-β-D-glucosaminyl)muramoyl-L-alanyl-γ-D-glutamyl-L-lysyl-D-alanyl-D-alanine + UDP | cytosol | - | EC042_0091 | -
RXN-15521: fused glycosyl transferase; transpeptidase | a peptidoglycan with (L-alanyl-γ-D-glutamyl-L-lysyl-D-alanyl-D-alanine) pentapeptide + ditrans,octacis-undecaprenyldiphospho-N-acetyl-(N-acetyl-β-D-glucosaminyl)muramoyl-L-alanyl-γ-D-glutamyl-L-lysyl-D-alanyl-D-alanine → di-trans,octa-cis-undecaprenyl diphosphate + a peptidoglycan with (L-alanyl-γ-D-glutamyl-L-lysyl-D-alanyl-D-alanine) pentapeptide | cytosol | - | (EC042_0149) or (EC042_3498) | -

Genes: EC042_0149, EC042_3498, EC042_0088, EC042_0091